TYR-DEG-4HPAC in Akkermansia muciniphila
Subsystem of YL44 (AGStecher/OMM12-Resource), a genome-scale metabolic model of Akkermansia muciniphila. It holds 18 reactions and 2 genes.

1. Tryptamine:oxygen oxidoreductase(deaminating)(flavin-containing) (rxn01564_c0), EC 1.4.3.4, 1.4.3.9
   H2O + O2 + Tryptamine → H2O2 + NH3 + Indoleacetaldehyde  (cytosol)
   Genes: QQR32890_1 or QQR33577_1

2. Tyramine:oxygen oxidoreductase(deaminating)(flavin-containing) (rxn01715_c0), EC 1.4.3.4, 1.4.3.9
   H2O + O2 + Tyramine → H2O2 + NH3 + 4-Hydroxyphenylacetaldehyde  (cytosol)
   Genes: QQR32890_1 or QQR33577_1

3. Aminoacetone:oxygen oxidoreductase(deaminating)(flavin-containing) (rxn01833_c0), EC 1.4.3.4, 1.4.3.9
   H2O + O2 + Aminoacetone → H2O2 + NH3 + 2-Oxopropanal  (cytosol)
   Genes: QQR32890_1 or QQR33577_1

4. 4-[(1R)-2-Amino-1-hydroxyethyl]-1,2-benzenediol:oxygen oxidoreductase(deaminating)(flavin-containing) (rxn01836_c0), EC 1.4.3.4, 1.4.3.9
   H2O + O2 + Arterenol → H2O2 + NH3 + 3,4-Dihydroxymandelaldehyde  (cytosol)
   Genes: QQR32890_1 or QQR33577_1

5. Phenethylamine:oxygen oxidoreductase (deaminating) (rxn01903_c0), EC 1.4.3.4, 1.4.3.9
   H2O + O2 + Phenethylamine → H2O2 + NH3 + alpha-Tolualdehyde  (cytosol)
   Genes: QQR32890_1 or QQR33577_1

6. 5-Hydroxytryptamine:oxygen oxidoreductase(deaminating)(flavin-containing) (rxn02081_c0), EC 1.4.3.4, 1.4.3.9
   H2O + O2 + Serotonin → H2O2 + NH3 + 5-Hydroxyindoleacetaldehyde  (cytosol)
   Genes: QQR32890_1 or QQR33577_1

7. 4-[(1R)-1-Hydroxy-2-(methylamino)ethyl]-1,2-benzenediol:oxygen oxidoreductase(deaminating)(flavin-containing) (rxn02087_c0), EC 1.4.3.4, 1.4.3.9
   H2O + O2 + L-Adrenaline → H2O2 + 3,4-Dihydroxymandelaldehyde + Methanamine  (cytosol)
   Genes: QQR32890_1 or QQR33577_1

8. N-Acetylputrescine:oxygen oxidoreductase(deaminating)(flavin-containing) (rxn02826_c0), EC 1.4.3.4, 1.4.3.9
   H2O + O2 + N-Acetylputrescine → H2O2 + NH3 + N4-Acetylaminobutanal  (cytosol)
   Genes: QQR32890_1 or QQR33577_1

9. 4-(2-Aminoethyl)-1,2-benzenediol:oxygen oxidoreductase(deaminating)(flavin-containing) (rxn02993_c0), EC 1.4.3.4, 1.4.3.9
   H2O + O2 + Dopamine → H2O2 + NH3 + Protocatechuatealdehyde  (cytosol)
   Genes: QQR32890_1 or QQR33577_1

10. N-Methylhistamine:oxygen oxidoreductase (deaminating) (copper-containing) (rxn03195_c0), EC 1.4.3.4, 1.4.3.9
   H2O + O2 + 3-Methylhistamine → H2O2 + NH3 + Methylimidazoleacetaldehyde  (cytosol)
   Genes: QQR32890_1 or QQR33577_1

11. 3-Methoxytyramine:oxygen oxidoreductase (deaminating) (copper-containing) (rxn03342_c0), EC 1.4.3.4, 1.4.3.9
   H2O + O2 + 3-Methoxytyramine → H2O2 + NH3 + 3-Methoxy-4-hydroxyphenylacetaldehyde  (cytosol)
   Genes: QQR32890_1 or QQR33577_1

12. L-Normetanephrine:oxygen oxidoreductase (deaminating) (copper-containing) (rxn03345_c0), EC 1.4.3.4, 1.4.3.9
   H2O + O2 + L-Normetanephrine → H2O2 + NH3 + 3-Methoxy-4-hydroxyphenylglycolaldehyde  (cytosol)
   Genes: QQR32890_1 or QQR33577_1

13. L-Metanephrine:oxygen oxidoreductase (deaminating) (flavin-containing) (rxn03346_c0), EC 1.4.3.4, 1.4.3.9
   H2O + O2 + L-Metanephrine → H2O2 + Methanamine + 3-Methoxy-4-hydroxyphenylglycolaldehyde  (cytosol)
   Genes: QQR32890_1 or QQR33577_1

14. 3-Hydroxykynurenamine:oxygen oxidoreductase(deaminating)(flavin-containing) (rxn03358_c0), EC 1.4.3.4, 1.4.3.9
   O2 + 3-Hydroxykynurenamine → H2O2 + NH3 + Quinoline-4,8-diol  (cytosol)
   Genes: QQR32890_1 or QQR33577_1

15. 5-Hydroxykynurenamine:oxygen oxidoreductase(deaminating)(flavin-containing) (rxn03359_c0), EC 1.4.3.4, 1.4.3.9
   O2 + 5-Hydroxykynurenamine → H2O2 + NH3 + Quinoline-4,6-diol  (cytosol)
   Genes: QQR32890_1 or QQR33577_1

16. didemethylcitalopram:oxygen oxidoreductase(deaminating)(flavin-containing) (rxn11875_c0), EC 1.4.3.4, 1.4.3.9
   H2O + O2 + Didemethylcitalopram → H2O2 + NH3 + Citalopram aldehyde  (cytosol)
   Genes: QQR32890_1 or QQR33577_1

17. Citalopram:oxygen oxidoreductase(deaminating)(flavin-containing) (rxn12038_c0), EC 1.4.3.4, 1.4.3.9
   H2O + O2 + Citalopram → H2O2 + Citalopram aldehyde + (CH3)2NH  (cytosol)
   Genes: QQR32890_1 or QQR33577_1

18. Demethylcitalopram:oxygen oxidoreductase(deaminating)(flavin-containing) (rxn12039_c0), EC 1.4.3.4, 1.4.3.9
   H2O + O2 + Demethylcitalopram → H2O2 + Methanamine + Citalopram aldehyde  (cytosol)
   Genes: QQR32890_1 or QQR33577_1